GCA_000828055.2 (dienerlab/2026_strain_course): Calvin-Benson-Bassham cycle
Organism: an organism or community that the file does not name
25 reactions and 19 genes.

reaction | equation | compartment | EC | gene rule | PMID
rxn00549_c0: D-Fructose-1,6-bisphosphate 1-phosphohydrolase | H2O + D-fructose-1,6-bisphosphate -> Phosphate + D-fructose-6-phosphate | cytosol | 3.1.3.11 | CP010523_2_104 or CP010523_2_3605 or CP010523_2_4054 or CP010523_2_4613 | -
rxn00785_c0: D-Fructose 6-phosphate:D-glyceraldehyde-3-phosphate glycolaldehyde transferase | D-fructose-6-phosphate + Glyceraldehyde3-phosphate <-> D-Xylulose5-phosphate + D-Erythrose4-phosphate | cytosol | 2.2.1.1 | CP010523_2_1313 or CP010523_2_3249 or CP010523_2_752 | -
rxn01116_c0: D-Ribulose-5-phosphate 3-epimerase | D-Ribulose5-phosphate <-> D-Xylulose5-phosphate | cytosol | 5.1.3.1 | CP010523_2_353 | -
rxn01200_c0: Sedoheptulose-7-phosphate:D-glyceraldehyde-3-phosphate glycolaldehyde transferase | Glyceraldehyde3-phosphate + Sedoheptulose7-phosphate <-> ribose-5-phosphate + D-Xylulose5-phosphate | cytosol | 2.2.1.1 | CP010523_2_1313 or CP010523_2_3249 or CP010523_2_752 | -
rxn00777_c0: D-ribose-5-phosphate aldose-ketose-isomerase | ribose-5-phosphate <-> D-Ribulose5-phosphate | cytosol | 5.3.1.6 | CP010523_2_760 | -
rxn01111_c0: ATP:D-ribulose-5-phosphate 1-phosphotransferase | ATP + D-Ribulose5-phosphate -> H+ + ADP + D-Ribulose 1,5-bisphosphate | cytosol | 2.7.1.19 | CP010523_2_369 | -
rxn15114_c0: D-ribose-5-phosphate aldose-ketose-isomerase | alpha-D-Ribose 5-phosphate <-> D-Ribulose5-phosphate | cytosol | 5.3.1.6 | CP010523_2_760 | -
rxn04443_c0: sedoheptulose-7-phosphate:D-glyceraldehyde-3-phosphate glycolaldehydetransferase | ribose-5-phosphate + Aminofructose 6-phosphate <-> Sedoheptulose7-phosphate + Iminoerythrose 4-phosphate | cytosol | 2.2.1.1 | CP010523_2_1313 or CP010523_2_3249 or CP010523_2_752 | -
rxn04678_c0: D-Sedoheptulose-7-phosphate:thiamin diphosphate glycolaldehydetransferase | TPP + Sedoheptulose7-phosphate <-> ribose-5-phosphate + 2-(1,2-Dihydroxyethyl)-TPP | cytosol | 2.2.1.1 | CP010523_2_1313 or CP010523_2_3249 or CP010523_2_752 | -
rxn04676_c0: D-xylulose-5-phosphate:thiamin diphosphate glycolaldehydetransferase | TPP + D-Xylulose5-phosphate <-> Glyceraldehyde3-phosphate + 2-(1,2-Dihydroxyethyl)-TPP | cytosol | 2.2.1.1 | CP010523_2_1313 or CP010523_2_3249 or CP010523_2_752 | -
rxn00747_c0: D-glyceraldehyde-3-phosphate aldose-ketose-isomerase | Glyceraldehyde3-phosphate <-> Glycerone-phosphate | cytosol | 5.3.1.1 | CP010523_2_100 | -
rxn00786_c0: D-fructose-1,6-bisphosphate D-glyceraldehyde-3-phosphate-lyase (glycerone-phosphate-forming) | D-fructose-1,6-bisphosphate <-> Glycerone-phosphate + Glyceraldehyde3-phosphate | cytosol | 4.1.2.13 | CP010523_2_1583 or CP010523_2_4032 or CP010523_2_561 or CP010523_2_755 | -
rxn01334_c0: Sedoheptulose 1,7-bisphosphate D-glyceraldehyde-3-phosphate-lyase | Sedoheptulose 1,7-bisphosphate <-> Glycerone-phosphate + D-Erythrose4-phosphate | cytosol | 4.1.2.13 | CP010523_2_1583 or CP010523_2_4032 or CP010523_2_561 or CP010523_2_755 | -
rxn01870_c0: D-Fructose 1-phosphate D-glyceraldehyde-3-phosphate-lyase | D-fructose-1-phosphate <-> Glycerone-phosphate + D-Glyceraldehyde | cytosol | 4.1.2.13 | CP010523_2_1583 or CP010523_2_4032 or CP010523_2_561 or CP010523_2_755 | -
rxn15116_c0: beta-D-fructose-1,6-bisphosphate D-glyceraldehyde-3-phosphate-lyase (glycerone-phosphate-forming) | 1,6-di-O-phosphonato-beta-D-fructofuranose <-> Glycerone-phosphate + Glyceraldehyde3-phosphate | cytosol | 4.1.2.13 | CP010523_2_1583 or CP010523_2_4032 or CP010523_2_561 or CP010523_2_755 | -
rxn00781_c0: D-Glyceraldehyde-3-phosphate:NAD+ oxidoreductase(phosphorylating) | Phosphate + NAD + Glyceraldehyde3-phosphate <-> H+ + NADH + 1,3-Bisphospho-D-glycerate | cytosol | 1.2.1.12 | CP010523_2_2750 or CP010523_2_3081 or CP010523_2_753 | -
rxn00782_c0: D-Glyceraldehyde-3-phosphate:NADP+ oxidoreductase(phosphorylating) | H+ + NADPH + 1,3-Bisphospho-D-glycerate -> Phosphate + NADP + Glyceraldehyde3-phosphate | cytosol | 1.2.1.13 | CP010523_2_2750 or CP010523_2_3081 or CP010523_2_753 | -
rxn15228_c0: Sedoheptulose-7-phosphate:D-glyceraldehyde-3-phosphate glycolaldehyde transferase | Glyceraldehyde3-phosphate + Sedoheptulose7-phosphate <-> D-Xylulose5-phosphate + alpha-D-Ribose 5-phosphate | cytosol | 2.2.1.1 | CP010523_2_1313 or CP010523_2_3249 or CP010523_2_752 | -
rxn15271_c0: beta-D-Fructose 6-phosphate:D-glyceraldehyde-3-phosphate glycolaldehyde transferase | Glyceraldehyde3-phosphate + 6-O-phosphonato-beta-D-fructofuranose <-> D-Xylulose5-phosphate + D-Erythrose4-phosphate | cytosol | 2.2.1.1 | CP010523_2_1313 or CP010523_2_3249 or CP010523_2_752 | -
rxn15630_c0: sedoheptulose-7-phosphate:D-glyceraldehyde-3-phosphate glycolaldehydetransferase | Aminofructose 6-phosphate + alpha-D-Ribose 5-phosphate <-> Sedoheptulose7-phosphate + Iminoerythrose 4-phosphate | cytosol | 2.2.1.1 | CP010523_2_1313 or CP010523_2_3249 or CP010523_2_752 | -
rxn15640_c0: D-Sedoheptulose-7-phosphate:thiamin diphosphate glycolaldehydetransferase | TPP + Sedoheptulose7-phosphate <-> 2-(1,2-Dihydroxyethyl)-TPP + alpha-D-Ribose 5-phosphate | cytosol | 2.2.1.1 | CP010523_2_1313 or CP010523_2_3249 or CP010523_2_752 | -
rxn01100_c0: ATP:3-phospho-D-glycerate 1-phosphotransferase | ATP + 3-Phosphoglycerate <-> ADP + 1,3-Bisphospho-D-glycerate | cytosol | 2.7.2.3 | CP010523_2_754 | -
rxn01345_c0: Sedoheptulose 1,7-bisphosphate 1-phosphohydrolase | H2O + Sedoheptulose 1,7-bisphosphate -> Phosphate + Sedoheptulose7-phosphate | cytosol | 3.1.3.37 | CP010523_2_104 | -
rxn15494_c0: beta-D-Fructose 1,6-bisphosphate 1-phosphohydrolase | H2O + 1,6-di-O-phosphonato-beta-D-fructofuranose -> Phosphate + 6-O-phosphonato-beta-D-fructofuranose | cytosol | 3.1.3.11 | CP010523_2_104 or CP010523_2_3605 or CP010523_2_4054 or CP010523_2_4613 | -
rxn33589_c0: Fructose-bisphosphatase | H2O + 1,6-di-O-phosphonato-beta-D-fructofuranose -> Phosphate + D-fructose-6-phosphate | cytosol | 3.1.3.11 | CP010523_2_104 or CP010523_2_3605 or CP010523_2_4054 or CP010523_2_4613 | -